One subsystem of CLasA4_BM7 (cristalzucsd/Liberibacter), a genome-scale metabolic model of an organism or community that the file does not name: 18 reactions and 6 genes.

1. 3-deoxy-D-arabino-heptulosonate 7-phosphate synthetase, EC 2.5.1.54
   H2O + D-Erythrose 4-phosphate + Phosphoenolpyruvate → Phosphate + 2-Dehydro-3-deoxy-D-arabino-heptonate 7-phosphate  (cytosol)
   Genes: VBICanLib130745_0575

2. 3-dehydroquinate synthase, EC 4.2.3.4
   2-Dehydro-3-deoxy-D-arabino-heptonate 7-phosphate → Phosphate + 3-Dehydroquinate  (cytosol)

3. 3-dehydroquinate dehydratase, irreversible, EC 4.2.1.10
   3-Dehydroquinate ⇌ H2O + 3-Dehydroshikimate  (cytosol)

4. Shikimate dehydrogenase, EC 1.1.1.25, 1.1.1.282
   NADPH + H+ + 3-Dehydroshikimate ⇌ NADP+ + Shikimate  (cytosol)

5. Shikimate kinase, EC 2.7.1.71
   ATP + Shikimate → H+ + ADP + Shikimate 5-phosphate  (cytosol)

6. 3-phosphoshikimate 1-carboxyvinyltransferase, EC 2.5.1.19
   Phosphoenolpyruvate + Shikimate 5-phosphate ⇌ Phosphate + 5-O-(1-Carboxyvinyl)-3-phosphoshikimate  (cytosol)
   Genes: VBICanLib130745_0375

7. Chorismate synthase, EC 4.2.3.5
   5-O-(1-Carboxyvinyl)-3-phosphoshikimate → Phosphate + Chorismate  (cytosol)

8. Anthranilate synthase, EC 4.1.3.27
   L-Glutamine + Chorismate → H+ + L-Glutamate + Pyruvate + Anthranilate  (cytosol)
   Genes: VBICanLib130745_0325

9. Anthranilate phosphoribosyltransferase, EC 2.4.2.18
   5-Phospho-alpha-D-ribose 1-diphosphate + Anthranilate → Diphosphate + N-(5-Phospho-D-ribosyl)anthranilate  (cytosol)
   Genes: VBICanLib130745_0325

10. Phosphoribosylanthranilate isomerase (irreversible), EC 5.3.1.24
   N-(5-Phospho-D-ribosyl)anthranilate ⇌ 1-(2-Carboxyphenylamino)-1-deoxy-D-ribulose 5-phosphate  (cytosol)
   Genes: VBICanLib130745_0020

11. Indole-3-glycerol-phosphate synthase, EC 4.1.1.48
   H+ + 1-(2-Carboxyphenylamino)-1-deoxy-D-ribulose 5-phosphate → CO2 + H2O + C'-(3-Indolyl)-glycerol 3-phosphate  (cytosol)
   Genes: VBICanLib130745_0020

12. Tryptophan synthase (indoleglycerol phosphate), EC 4.1.2.8, 4.2.1.20
   C'-(3-Indolyl)-glycerol 3-phosphate ⇌ Glyceraldehyde 3-phosphate + Indole  (cytosol)

13. Tryptophan synthase (indole), EC 4.2.1.122, 4.2.1.20
   L-Serine + Indole → H2O + L-Tryptophan  (cytosol)

14. Phenylalanine transaminase, EC 2.6.1.1, 2.6.1.5, 2.6.1.57
   2-Oxoglutarate + L-Phenylalanine ⇌ L-Glutamate + Phenylpyruvate  (cytosol)

15. Chorismate mutase, EC 5.4.99.5
   Chorismate → Prephenate  (cytosol)

16. Prephenate dehydrogenase, EC 1.3.1.12
   NAD+ + Prephenate → 3-(4-Hydroxyphenyl)pyruvate + CO2 + NADH  (cytosol)
   Genes: VBICanLib130745_0375

17. Prephenate dehydratase, EC 4.2.1.51, 4.2.1.91
   H+ + Prephenate → CO2 + H2O + Phenylpyruvate  (cytosol)
   Genes: VBICanLib130745_0375

18. Phenylalanyl-tRNA synthetase, EC 6.1.1.20
   ATP + L-Phenylalanine + TRNA(Phe) → AMP + Diphosphate + L-Phenylalanyl-tRNA(Phe)  (cytosol)
   Genes: (VBICanLib130745_0214) and (VBICanLib130745_0215)

Genes: VBICanLib130745_0325, VBICanLib130745_0575, VBICanLib130745_0020, VBICanLib130745_0214, VBICanLib130745_0215, VBICanLib130745_0375

Subsystem: Phenylalanine Tyrosine Tryptophan Biosynthesis